Transport [c, mm] in Saccharomyces cerevisiae S288C
Subsystem of The Consensus Genome-Scale Metabolic Model of Yeast (hongzhonglu/digital_cell_course), a genome-scale metabolic model of Saccharomyces cerevisiae S288C. It holds 14 reactions.

1. H2O transport, cytoplasm-mitochondrial membrane
   H2O [cytoplasm] <=> H2O [mitochondrial membrane]

2. carbon dioxide transport, cytoplasm-mitochondrial membrane
   CO2 [cytoplasm] <=> CO2 [mitochondrial membrane]

3. palmitoleoyl-CoA transport, cytoplasm-mitochondrial membrane
   palmitoleoyl-CoA(4-) [cytoplasm] <=> palmitoleoyl-CoA(4-) [mitochondrial membrane]

4. oleoyl-CoA transport, cytoplasm-mitochondrial membrane
   oleoyl-CoA [cytoplasm] <=> oleoyl-CoA [mitochondrial membrane]

5. diglyceride (1-16:0, 2-16:1) transport, mitochondrial membrane-cytoplasm
   diglyceride (1-16:0, 2-16:1) [mitochondrial membrane] <=> diglyceride (1-16:0, 2-16:1) [cytoplasm]

6. diglyceride (1-16:1, 2-16:1) transport, mitochondrial membrane-cytoplasm
   diglyceride (1-16:1, 2-16:1) [mitochondrial membrane] <=> diglyceride (1-16:1, 2-16:1) [cytoplasm]

7. diglyceride (1-18:0, 2-16:1) transport, mitochondrial membrane-cytoplasm
   diglyceride (1-18:0, 2-16:1) [mitochondrial membrane] <=> diglyceride (1-18:0, 2-16:1) [cytoplasm]

8. diglyceride (1-18:1, 2-16:1) transport, mitochondrial membrane-cytoplasm
   diglyceride (1-18:1, 2-16:1) [mitochondrial membrane] <=> diglyceride (1-18:1, 2-16:1) [cytoplasm]

9. diglyceride (1-16:0, 2-18:1) transport, mitochondrial membrane-cytoplasm
   diglyceride (1-16:0, 2-18:1) [mitochondrial membrane] <=> diglyceride (1-16:0, 2-18:1) [cytoplasm]

10. diglyceride (1-16:1, 2-18:1) transport, mitochondrial membrane-cytoplasm
   diglyceride (1-16:1, 2-18:1) [mitochondrial membrane] <=> diglyceride (1-16:1, 2-18:1) [cytoplasm]

11. palmitate transport, mitochondrial membrane-cytoplasm
   palmitate [mitochondrial membrane] <=> palmitate [cytoplasm]

12. stearate transport, mitochondrial membrane-cytoplasm
   stearate [mitochondrial membrane] <=> stearate [cytoplasm]

13. phosphatidylglycerol transport
   phosphatidylglycerol backbone [mitochondrial membrane] => phosphatidylglycerol backbone [cytoplasm]
   Note: pseudo-reaction part of the SLIMEr formalism (PR #112); units in mg/gDWh

14. cardiolipin transport
   cardiolipin backbone [mitochondrial membrane] => cardiolipin backbone [cytoplasm]
   Note: pseudo-reaction part of the SLIMEr formalism (PR #112); units in mg/gDWh